One subsystem of Model Exported from COBRA Toolbox (ashi198/GSMM_internship), a genome-scale metabolic model of an organism or community that the file does not name: 20 reactions and 12 genes.
The model file names no subsystems; reactions are grouped by the subsystem or pathway that their identifiers have in BiGG, VMH, KEGG or MetaCyc, so a group may be only a fragment of its pathway.

- Acetyl-CoA + Butanoyl-CoA <=> CoA + 3-Oxohexanoyl-CoA in the unknownCompartment1. butanoyl-CoA:acetyl-CoA C-butanoyltransferase, encoded by COBRAProtein197 [WP_102299967.1] or COBRAProtein198 [WP_102296568.1] or COBRAProtein199 [WP_102278222.1]. Included by getKEGGModelForOrganism (using HMMs)
- NAD+ + (S)-Hydroxyhexanoyl-CoA <=> NADH + H+ + 3-Oxohexanoyl-CoA in the unknownCompartment1. (S)-hydroxyhexanoyl-CoA:NAD+ oxidoreductase, encoded by COBRAProtein38 [WP_009848167.1] or COBRAProtein39 [WP_198592813.1]. Included by getKEGGModelForOrganism (using HMMs)
- H2O + Palmitoyl-CoA <=> CoA + Hexadecanoic acid in the unknownCompartment1. palmitoyl-CoA hydrolase, encoded by COBRAProtein859 [WP_017111997.1] or COBRAProtein860 [WP_029405291.1] or COBRAProtein861 [WP_017061510.1]. Included by getKEGGModelForOrganism (using HMMs)
- NADP+ + (3R)-3-Hydroxyacyl-CoA <=> NADPH + H+ + 3-Oxoacyl-CoA in the unknownCompartment1. (3R)-3-hydroxyacyl-CoA:NADP+ oxidoreductase, encoded by COBRAProtein23 [WP_029223568.1] or COBRAProtein24 [WP_017109528.1]. Included by getKEGGModelForOrganism (using HMMs)
- Acetyl-CoA + Octanoyl-CoA <=> CoA + 3-Oxodecanoyl-CoA in the unknownCompartment1. Octanoyl-CoA:acetyl-CoA C-acyltransferase, encoded by COBRAProtein198 [WP_102296568.1] or COBRAProtein199 [WP_102278222.1]. Included by getKEGGModelForOrganism (using HMMs)
- NAD+ + (S)-Hydroxydecanoyl-CoA <=> NADH + H+ + 3-Oxodecanoyl-CoA in the unknownCompartment1. (S)-hydroxydecanoyl-CoA:NAD+ oxidoreductase, encoded by COBRAProtein38 [WP_009848167.1] or COBRAProtein39 [WP_198592813.1]. Included by getKEGGModelForOrganism (using HMMs)
- Acetyl-CoA + Lauroyl-CoA <=> CoA + 3-Oxotetradecanoyl-CoA in the unknownCompartment1. Lauroyl-CoA:acetyl-CoA C-acyltransferase, encoded by COBRAProtein198 [WP_102296568.1] or COBRAProtein199 [WP_102278222.1]. Included by getKEGGModelForOrganism (using HMMs)
- NAD+ + (S)-3-Hydroxytetradecanoyl-CoA <=> NADH + 3-Oxotetradecanoyl-CoA in the unknownCompartment1. (S)-3-Hydroxytetradecanoyl-CoA:NAD+ oxidoreductase, encoded by COBRAProtein38 [WP_009848167.1] or COBRAProtein39 [WP_198592813.1]. Included by getKEGGModelForOrganism (using HMMs)
- Acetyl-CoA + Tetradecanoyl-CoA <=> CoA + 3-Oxopalmitoyl-CoA in the unknownCompartment1. myristoyl-CoA:acetylCoA C-myristoyltransferase, encoded by COBRAProtein198 [WP_102296568.1] or COBRAProtein199 [WP_102278222.1]. Included by getKEGGModelForOrganism (using HMMs)
- NAD+ + (S)-3-Hydroxyhexadecanoyl-CoA <=> NADH + H+ + 3-Oxopalmitoyl-CoA in the unknownCompartment1. (S)-3-Hydroxyhexadecanoyl-CoA:NAD+ oxidoreductase, encoded by COBRAProtein38 [WP_009848167.1] or COBRAProtein39 [WP_198592813.1]. Included by getKEGGModelForOrganism (using HMMs)
- (S)-3-Hydroxydodecanoyl-CoA <=> H2O + 2-trans-Dodecenoyl-CoA in the unknownCompartment1. (S)-3-Hydroxydodecanoyl-CoA hydro-lyase, encoded by COBRAProtein38 [WP_009848167.1] or COBRAProtein39 [WP_198592813.1] or COBRAProtein502 [WP_010439547.1] or COBRAProtein516 [WP_102297522.1]. Included by getKEGGModelForOrganism (using HMMs)
- (S)-3-Hydroxyhexadecanoyl-CoA <=> H2O + trans-Hexadec-2-enoyl-CoA in the unknownCompartment1. (S)-3-Hydroxyhexadecanoyl-CoA hydro-lyase, encoded by COBRAProtein38 [WP_009848167.1] or COBRAProtein39 [WP_198592813.1] or COBRAProtein502 [WP_010439547.1] or COBRAProtein516 [WP_102297522.1]. Included by getKEGGModelForOrganism (using HMMs)
- (S)-3-Hydroxytetradecanoyl-CoA <=> H2O + trans-Tetradec-2-enoyl-CoA in the unknownCompartment1. (S)-3-Hydroxytetradecanoyl-CoA hydro-lyase, encoded by COBRAProtein38 [WP_009848167.1] or COBRAProtein39 [WP_198592813.1] or COBRAProtein502 [WP_010439547.1] or COBRAProtein516 [WP_102297522.1]. Included by getKEGGModelForOrganism (using HMMs)
- NAD+ + (S)-3-Hydroxydodecanoyl-CoA <=> NADH + H+ + 3-Oxododecanoyl-CoA in the unknownCompartment1. (S)-3-hydroxydodecanoyl-CoA:NAD+ oxidoreductase, encoded by COBRAProtein38 [WP_009848167.1] or COBRAProtein39 [WP_198592813.1]. Included by getKEGGModelForOrganism (using HMMs)
- Acetyl-CoA + Decanoyl-CoA <=> CoA + 3-Oxododecanoyl-CoA in the unknownCompartment1. Decanoyl-CoA:acetyl-CoA C-acyltransferase, encoded by COBRAProtein198 [WP_102296568.1] or COBRAProtein199 [WP_102278222.1]. Included by getKEGGModelForOrganism (using HMMs)
- (S)-Hydroxydecanoyl-CoA <=> H2O + trans-Dec-2-enoyl-CoA in the unknownCompartment1. (S)-Hydroxydecanoyl-CoA hydro-lyase, encoded by COBRAProtein38 [WP_009848167.1] or COBRAProtein39 [WP_198592813.1] or COBRAProtein502 [WP_010439547.1] or COBRAProtein516 [WP_102297522.1]. Included by getKEGGModelForOrganism (using HMMs)
- NAD+ + (S)-3-Hydroxyoctanoyl-CoA <=> NADH + H+ + 3-Oxooctanoyl-CoA in the unknownCompartment1. (S)-hydroxyoctanoyl-CoA:NAD+ oxidoreductase, encoded by COBRAProtein38 [WP_009848167.1] or COBRAProtein39 [WP_198592813.1]. Included by getKEGGModelForOrganism (using HMMs)
- Acetyl-CoA + Hexanoyl-CoA <=> CoA + 3-Oxooctanoyl-CoA in the unknownCompartment1. Hexanoyl-CoA:acetyl-CoA C-acyltransferase, encoded by COBRAProtein198 [WP_102296568.1] or COBRAProtein199 [WP_102278222.1]. Included by getKEGGModelForOrganism (using HMMs)
- (S)-3-Hydroxyoctanoyl-CoA <=> H2O + trans-Oct-2-enoyl-CoA in the unknownCompartment1. (S)-Hydroxyoctanoyl-CoA hydro-lyase, encoded by COBRAProtein38 [WP_009848167.1] or COBRAProtein39 [WP_198592813.1] or COBRAProtein502 [WP_010439547.1] or COBRAProtein516 [WP_102297522.1]. Included by getKEGGModelForOrganism (using HMMs)
- (S)-Hydroxyhexanoyl-CoA <=> H2O + trans-Hex-2-enoyl-CoA in the unknownCompartment1. (S)-Hydroxyhexanoyl-CoA hydro-lyase, encoded by COBRAProtein38 [WP_009848167.1] or COBRAProtein39 [WP_198592813.1] or COBRAProtein502 [WP_010439547.1] or COBRAProtein516 [WP_102297522.1]. Included by getKEGGModelForOrganism (using HMMs)

Genes: COBRAProtein197, COBRAProtein198, COBRAProtein199, COBRAProtein859, COBRAProtein860, COBRAProtein861, COBRAProtein23, COBRAProtein24, COBRAProtein38, COBRAProtein39, COBRAProtein502, COBRAProtein516

Subsystem: Fatty acid elongation